PHAs Metabolism in an organism or community that the file does not name
Subsystem of SRR9275144.asm1 (Gibbons-Lab/2021_microbiome_course_data), a genome-scale metabolic model of an organism or community that the file does not name. It holds 94 reactions and 3 genes.
The model file names no subsystems; reactions are grouped by the subsystem or pathway that their identifiers have in BiGG, VMH, KEGG or MetaCyc, so a group may be only a fragment of its pathway.

- (R)-3-Hydroxyoctanoyl-[acyl-carrier protein] + CoA <-> Acyl carrier protein + (R)-Hydroxyoctanoyl-CoA in the cytosol. 3 Hydroxyacyl ACPCoA Transacylase, no gene assigned. MetaNetX MNXR94875.
- (R)-Hydroxyoctanoyl-CoA <-> H2O + Trans-Oct-2-enoyl-CoA in the cytosol. 3 hydroxyacyl Coa dehydratase   3R  3 hydroxyoctanoyl CoA, encoded by k141_98_1.
- (R)-Hydroxyoctanoyl-CoA + H2O -> 3 hydroxyoctanoic acid + CoA + H+ in the cytosol. R hydroxy acyl CoA thioesterase  C80, no gene assigned.
- 3 hydroxyoctanoic acid + ATP + CoA -> (R)-Hydroxyoctanoyl-CoA + AMP + Diphosphate in the cytosol. R 3 Hydroxyacid Acyl CoA Synthetase  C80, encoded by k141_130_104.
- 3-Oxooctanoyl-CoA + H+ + NADPH <-> (R)-Hydroxyoctanoyl-CoA + NADP+ in the cytosol. 3R  3 Hydroxyacyl CoANADP oxidoreductase (EC 1.1.1.36), encoded by k141_53_124. MetaNetX MNXR104024.
- ATP + (R)-3-Hydroxybutanoate + CoA -> (R)-3-Hydroxybutyryl-CoA + AMP + Diphosphate in the cytosol. R 3 Hydroxyacid Acyl CoA Synthetase  C40, encoded by k141_130_104.
- 3-Oxodecanoyl-CoA + H+ + NADPH <-> (R)-Hydroxydecanoyl-CoA + NADP+ in the cytosol. 3R  3 Hydroxyacyl CoANADP oxidoreductase (EC 1.1.1.36), encoded by k141_53_124. MetaNetX MNXR104020.
- (R)-Hydroxydecanoyl-CoA <-> Trans-Dec-2-enoyl-CoA + H2O in the cytosol. 3 hydroxyacyl Coa dehydratase   3R  3 hydroxydecanoyl CoA, encoded by k141_98_1.
- (R)-Hydroxydecanoyl-CoA + H2O -> 3 hydroxydecanoic acid + CoA + H+ in the cytosol. R hydroxy acyl CoA thioesterase  C100, no gene assigned.
- 3 hydroxydecanoic acid + ATP + CoA -> (R)-Hydroxydecanoyl-CoA + AMP + Diphosphate in the cytosol. R 3 Hydroxyacid Acyl CoA Synthetase  C100, encoded by k141_130_104.
- 3-Oxododecanoyl-CoA + H+ + NADPH <-> (R)-3-Hydroxydodecanoyl-CoA + NADP+ in the cytosol. R  Hydroxyacyl CoANADP oxidoreductase, encoded by k141_53_124. Rhea 45848, 45849; MetaNetX MNXR104021.
- (R)-3-Hydroxydodecanoyl-CoA <-> Trans-Dodec-2-enoyl-CoA + H2O in the cytosol. 3 hydroxyacyl Coa dehydratase   3R  3 hydroxydodecanoyl CoA, encoded by k141_98_1.
- (R)-3-Hydroxydodecanoyl-CoA + H2O -> 3 Hydroxydodecanoic acid + CoA + H+ in the cytosol. R hydroxy acyl CoA thioesterase  C120, no gene assigned.
- 3 Hydroxydodecanoic acid + ATP + CoA -> (R)-3-Hydroxydodecanoyl-CoA + AMP + Diphosphate in the cytosol. R 3 Hydroxyacid Acyl CoA Synthetase  C120, encoded by k141_130_104.
- 3 oxo 5Z dodedecenyl CoA + H+ + NADPH <-> (R)-Hydroxydodecanoyl-5-en-CoA + NADP+ in the cytosol. R  Hydroxyacyl CoANADP oxidoreductase, encoded by k141_53_124.
- (R)-Hydroxydodecanoyl-5-en-CoA <-> Trans cis dodedeca 2 5 dienoyl CoA + H2O in the cytosol. 3 hydroxyacyl Coa dehydratase   3R  3 hydroxy  5Z  dodedecenyl CoA, encoded by k141_98_1.
- (R)-Hydroxydodecanoyl-5-en-CoA + H2O -> 3 Hydroxydodecanoic 5 en acid + CoA + H+ in the cytosol. R hydroxy acyl CoA thioesterase  C121, no gene assigned.
- 3 Hydroxydodecanoic 5 en acid + ATP + CoA -> (R)-Hydroxydodecanoyl-5-en-CoA + AMP + Diphosphate in the cytosol. R 3 Hydroxyacid Acyl CoA Synthetase  C121, encoded by k141_130_104.
- 3 oxo 6Z dodedecenyl CoA + H+ + NADPH <-> 3 hydroxy 6Z dodedecenyl CoA + NADP+ in the cytosol. R  Hydroxyacyl CoANADP oxidoreductase, encoded by k141_53_124.
- 3 hydroxy 6Z dodedecenyl CoA <-> Trans cis dodedec 2 6 dienoyl CoA + H2O in the cytosol. 3 hydroxyacyl Coa dehydratase   R  3 hydroxy  6Z  dodedecenyl CoA, encoded by k141_98_1.
- 3 hydroxy 6Z dodedecenyl CoA + H2O -> 3 Hydroxydodecanoic 6 en acid + CoA + H+ in the cytosol. R hydroxy acyl CoA thioesterase  C121d6, no gene assigned.
- 3 Hydroxydodecanoic 6 en acid + ATP + CoA -> 3 hydroxy 6Z dodedecenyl CoA + AMP + Diphosphate in the cytosol. R 3 Hydroxyacid Acyl CoA Synthetase  C121d6, encoded by k141_130_104.
- 3-Oxotetradecanoyl-CoA + H+ + NADPH <-> (R)-3-hydroxytetradecanoyl-coa + NADP+ in the cytosol. 3R  3 Hydroxyacyl CoANADP oxidoreductase (EC 1.1.1.36), encoded by k141_53_124. MetaNetX MNXR104022.
- (R)-3-hydroxytetradecanoyl-coa <-> H2O + Trans-Tetradec-2-enoyl-CoA in the cytosol. 3 hydroxyacyl Coa dehydratase   3R  3 hydroxytetradecanoyl CoA, encoded by k141_98_1.
- (R)-3-hydroxytetradecanoyl-coa + H2O -> 3 Hydroxytetradecanoic acid + CoA + H+ in the cytosol. R hydroxy acyl CoA thioesterase  C140, no gene assigned.
- 3 Hydroxytetradecanoic acid + ATP + CoA -> (R)-3-hydroxytetradecanoyl-coa + AMP + Diphosphate in the cytosol. R 3 Hydroxyacid Acyl CoA Synthetase  C140, encoded by k141_130_104.
- 3 oxo 5Z tetradecenyl CoA + H+ + NADPH <-> 3 hydroxy 5Z tetradecenyl CoA + NADP+ in the cytosol. R  Hydroxyacyl CoANADP oxidoreductase, encoded by k141_53_124.
- 3 hydroxy 5Z tetradecenyl CoA <-> H2O + Trans cis tetradeca 2 5 dienoyl CoA in the cytosol. 3 hydroxyacyl Coa dehydratase   3R  3 hydroxy  5Z  tetradecenyl CoA, encoded by k141_98_1.
- 3 hydroxy 5Z tetradecenyl CoA + H2O -> 3 hydroxy 5Z tetradecenic acid + CoA + H+ in the cytosol. R hydroxy acyl CoA thioesterase  C141, no gene assigned.
- 3 hydroxy 5Z tetradecenic acid + ATP + CoA -> 3 hydroxy 5Z tetradecenyl CoA + AMP + Diphosphate in the cytosol. R 3 Hydroxyacid Acyl CoA Synthetase  C141, encoded by k141_130_104.
- 3 oxo 7Z tetradecenyl CoA + H+ + NADPH <-> (R)-3-hydroxy-cis-myristol-7-eoyl-CoA + NADP+ in the cytosol. R  Hydroxyacyl CoANADP oxidoreductase, encoded by k141_53_124.
- (R)-3-hydroxy-cis-myristol-7-eoyl-CoA <-> H2O + Trans cis tetradeca 2 7 dienoyl CoA in the cytosol. 3 hydroxyacyl Coa dehydratase   3R  3 hydroxy  7Z  tetradecenyl CoA, encoded by k141_98_1.
- (R)-3-hydroxy-cis-myristol-7-eoyl-CoA + H2O -> 3 hydroxy cis myristol 7 en + CoA + H+ in the cytosol. R hydroxy acyl CoA thioesterase  C141, no gene assigned.
- 3 hydroxy cis myristol 7 en + ATP + CoA -> (R)-3-hydroxy-cis-myristol-7-eoyl-CoA + AMP + Diphosphate in the cytosol. R 3 Hydroxyacid Acyl CoA Synthetase  C141, encoded by k141_130_104.
- 3 oxo 5Z 8Z tetradec dienyl CoA + H+ + NADPH <-> 3 hydroxy 5Z 8Z tetradecedienyl CoA + NADP+ in the cytosol. R  Hydroxyacyl CoANADP oxidoreductase, encoded by k141_53_124.
- 3 hydroxy 5Z 8Z tetradecedienyl CoA <-> H2O + Trans cis cis tetradec 2 5 8 trienoyl CoA in the cytosol. 3 hydroxyacyl Coa dehydratase   3R  3 hydroxy 5Z 8Z  tetradecedienyl CoA, encoded by k141_98_1.
- 3 hydroxy 5Z 8Z tetradecedienyl CoA + H2O -> 3 hydroxy 5Z 8Z tetradecedienic acid + CoA + H+ in the cytosol. R hydroxy acyl CoA thioesterase  C142, no gene assigned.
- 3 hydroxy 5Z 8Z tetradecedienic acid + ATP + CoA -> 3 hydroxy 5Z 8Z tetradecedienyl CoA + AMP + Diphosphate in the cytosol. R 3 Hydroxyacid Acyl CoA Synthetase  C142, encoded by k141_130_104.
- 3-Oxohexanoyl-CoA + H+ + NADPH <-> (R)-Hydroxyhexanoyl-CoA + NADP+ in the cytosol. 3R  3 Hydroxyacyl CoANADP oxidoreductase (EC 1.1.1.36), encoded by k141_53_124. MetaNetX MNXR104023.
- (R)-Hydroxyhexanoyl-CoA <-> H2O + Trans-Hex-2-enoyl-CoA in the cytosol. 3 hydroxyacyl Coa dehydratase   3R  3 hydroxyhexanoyl CoA, encoded by k141_98_1.
- (R)-Hydroxyhexanoyl-CoA + H2O -> 3 hydroxyhexanoic acid + CoA + H+ in the cytosol. R hydroxy acyl CoA thioesterase  C60, no gene assigned.
- 3 hydroxyhexanoic acid + ATP + CoA -> (R)-Hydroxyhexanoyl-CoA + AMP + Diphosphate in the cytosol. R 3 Hydroxyacid Acyl CoA Synthetase  C60, encoded by k141_130_104.
- 3 oxoheptanoyl CoA + H+ + NADPH <-> 3 Hydroxyheptanoyl CoA + NADP+ in the cytosol. 3R  3 Hydroxyacyl CoANADP oxidoreductase, encoded by k141_53_124.
- 3 Hydroxyheptanoyl CoA <-> H2O + Hep 2 enoyl CoA in the cytosol. 3 hydroxyacyl Coa dehydratase   3R  3 hydroxyheptanoyl CoA, encoded by k141_98_1.
- 3 Hydroxyheptanoyl CoA + H2O -> 3 hydroxyheptanoic acid + CoA + H+ in the cytosol. R hydroxy acyl CoA thioesterase  C70, no gene assigned.
- 3 hydroxyheptanoic acid + ATP + CoA -> 3 Hydroxyheptanoyl CoA + AMP + Diphosphate in the cytosol. R 3 Hydroxyacid Acyl CoA Synthetase  C70, encoded by k141_130_104.
- 3 Oxononanoyl CoA + H+ + NADPH <-> 3 Hydroxynonanoyl CoA + NADP+ in the cytosol. 3R  3 Hydroxyacyl CoANADP oxidoreductase, encoded by k141_53_124.
- 3 Hydroxynonanoyl CoA <-> H2O + Nona 2 enoyl CoA in the cytosol. 3 hydroxyacyl Coa dehydratase   3R  3 hydroxynonanoyl CoA, encoded by k141_98_1.
- 3 Hydroxynonanoyl CoA + H2O -> 3 hydroxynonanoic acid + CoA + H+ in the cytosol. R hydroxy acyl CoA thioesterase  C90, no gene assigned.
- 3 hydroxynonanoic acid + ATP + CoA -> 3 Hydroxynonanoyl CoA + AMP + Diphosphate in the cytosol. R 3 Hydroxyacid Acyl CoA Synthetase  C90, encoded by k141_130_104.
- 3 Oxophenyldecanoyl CoA + H+ + NADPH <-> 3 Hydroxyphenyldecanoyl CoA + NADP+ in the cytosol. R  Hydroxyacyl CoANADP oxidoreductase, encoded by k141_53_124.
- 3 Hydroxyphenyldecanoyl CoA <-> H2O + Phenyl deca 2 enoyl CoA in the cytosol. 3 hydroxyacyl Coa dehydratase   3R  3 hydroxyphenyldecanoyl CoA, encoded by k141_98_1.
- 3 Hydroxyphenyldecanoyl CoA + H2O -> 3 Hydroxy 10 phenyldecanoic acid + CoA + H+ in the cytosol. R hydroxy phenyl acyl CoA thioesterase  Phenyl C100, no gene assigned.
- 3 Hydroxy 10 phenyldecanoic acid + ATP + CoA -> 3 Hydroxyphenyldecanoyl CoA + AMP + Diphosphate in the cytosol. R 3 Hydroxyacid Acyl CoA Synthetase  Phenyl C100, encoded by k141_130_104.
- 3 Oxophenylbutanoyl CoA + H+ + NADPH <-> 3 Hydroxyphenylbutanoyl CoA + NADP+ in the cytosol. R  Hydroxyacyl CoANADP oxidoreductase, encoded by k141_53_124.
- 3 Hydroxyphenylbutanoyl CoA <-> H2O + 4 Phenyl but 2 enoyl CoA in the cytosol. 3 hydroxyacyl Coa dehydratase   3R  3 hydroxyphenylbutanoyl CoA, encoded by k141_98_1.
- 3 Hydroxyphenylbutanoyl CoA + H2O -> 3 Hydroxyphenylbutanoic acid + CoA + H+ in the cytosol. R hydroxy phenyl acyl CoA thioesterase  Phenyl C40, no gene assigned.
- 3 Hydroxyphenylbutanoic acid + ATP + CoA -> 3 Hydroxyphenylbutanoyl CoA + AMP + Diphosphate in the cytosol. R 3 Hydroxyacid Acyl CoA Synthetase  Phenyl C40, encoded by k141_130_104.
- 3 Oxophenylpentanoyl CoA + H+ + NADPH <-> 3 Hydroxyphenylpentanoyl CoA + NADP+ in the cytosol. R  Hydroxyacyl CoANADP oxidoreductase, encoded by k141_53_124.
- 3 Hydroxyphenylpentanoyl CoA <-> H2O + Phenyl pent 2 enoyl CoA in the cytosol. 3 hydroxyacyl Coa dehydratase   3R  3 hydroxyphenylpentanoyl CoA, encoded by k141_98_1.
- 3 Hydroxyphenylpentanoyl CoA + H2O -> 3 Hydroxy 5 phenylpentanoic acic + CoA + H+ in the cytosol. R hydroxy phenyl acyl CoA thioesterase  Phenyl C50, no gene assigned.
- 3 Hydroxy 5 phenylpentanoic acic + ATP + CoA -> 3 Hydroxyphenylpentanoyl CoA + AMP + Diphosphate in the cytosol. R 3 Hydroxyacid Acyl CoA Synthetase  Phenyl C50, encoded by k141_130_104.
- 3 Oxophenylhexanoyl CoA + H+ + NADPH <-> 3 Hydroxyphenylhexanoyl CoA + NADP+ in the cytosol. R  Hydroxyacyl CoANADP oxidoreductase, encoded by k141_53_124.
- 3 Hydroxyphenylhexanoyl CoA <-> H2O + Phenyl hexa 2 enoyl CoA in the cytosol. 3 hydroxyacyl Coa dehydratase   3R  3 hydroxyphenylhexanoyl CoA, encoded by k141_98_1.
- 3 Hydroxyphenylhexanoyl CoA + H2O -> 3 Hydroxy 6 phenylhexanoic acid + CoA + H+ in the cytosol. R hydroxy phenyl acyl CoA thioesterase  Phenyl C60, no gene assigned.
- 3 Hydroxy 6 phenylhexanoic acid + ATP + CoA -> 3 Hydroxyphenylhexanoyl CoA + AMP + Diphosphate in the cytosol. R 3 Hydroxyacid Acyl CoA Synthetase  Phenyl C60, encoded by k141_130_104.
- 3 Oxophenylheptanoyl CoA + H+ + NADPH <-> 3 Hydroxyphenylheptanoyl CoA + NADP+ in the cytosol. R  Hydroxyacyl CoANADP oxidoreductase, encoded by k141_53_124.
- 3 Hydroxyphenylheptanoyl CoA <-> H2O + Phenyl hepta 2 enoyl CoA in the cytosol. 3 hydroxyacyl Coa dehydratase   3R  3 hydroxyphenylheptanoyl CoA, encoded by k141_98_1.
- 3 Hydroxyphenylheptanoyl CoA + H2O -> 3 Hydroxy 7 phenylheptanoic acid + CoA + H+ in the cytosol. R hydroxy phenyl acyl CoA thioesterase  Phenyl C70, no gene assigned.
- 3 Hydroxy 7 phenylheptanoic acid + ATP + CoA -> 3 Hydroxyphenylheptanoyl CoA + AMP + Diphosphate in the cytosol. R 3 Hydroxyacid Acyl CoA Synthetase  Phenyl C70, encoded by k141_130_104.
- 3 Oxophenyloctanoyl CoA + H+ + NADPH <-> 3 Hydroxyphenyloctanoyl CoA + NADP+ in the cytosol. R  Hydroxyacyl CoANADP oxidoreductase, encoded by k141_53_124.
- 3 Hydroxyphenyloctanoyl CoA <-> H2O + Phenyl octa 2 enoyl CoA in the cytosol. 3 hydroxyacyl Coa dehydratase   3R  3 hydroxyphenyloctanoyl CoA, encoded by k141_98_1.
- 3 Hydroxyphenyloctanoyl CoA + H2O -> 3 Hydroxy 8 phenyloctanoic acid + CoA + H+ in the cytosol. R hydroxy phenyl acyl CoA thioesterase  Phenyl C80, no gene assigned.
- 3 Hydroxy 8 phenyloctanoic acid + ATP + CoA -> 3 Hydroxyphenyloctanoyl CoA + AMP + Diphosphate in the cytosol. R 3 Hydroxyacid Acyl CoA Synthetase  Phenyl C80, encoded by k141_130_104.
- 3 Oxophenylnonanoyl CoA + H+ + NADPH <-> 3 Hydroxyphenylnonanoyl CoA + NADP+ in the cytosol. R  Hydroxyacyl CoANADP oxidoreductase, encoded by k141_53_124.
- 3 Hydroxyphenylnonanoyl CoA <-> H2O + Phenyl nona 2 enoyl CoA in the cytosol. 3 hydroxyacyl Coa dehydratase   3R  3 hydroxyphenylnonanoyl CoA, encoded by k141_98_1.
- 3 Hydroxyphenylnonanoyl CoA + H2O -> 3 Hydroxy 9 phenylnonanoic acid + CoA + H+ in the cytosol. R hydroxy phenyl acyl CoA thioesterase  Phenyl C90, no gene assigned.
- 3 Hydroxy 9 phenylnonanoic acid + ATP + CoA -> 3 Hydroxyphenylnonanoyl CoA + AMP + Diphosphate in the cytosol. R 3 Hydroxyacid Acyl CoA Synthetase  Phenyl C90, encoded by k141_130_104.
- 3 Oxo 6 acetylthiohexanoyl CoA + H+ + NADPH <-> 3 Hydroxy 6 acetylthiohexanoyl CoA + NADP+ in the cytosol. R  Hydroxyacyl CoANADP oxidoreductase, encoded by k141_53_124.
- 3 Hydroxy 6 acetylthiohexanoyl CoA <-> 6 acetylthiohex 2 enoyl CoA + H2O in the cytosol. 3 hydroxyacyl Coa dehydratase   3R  3 hydroxy 6 acetylthiohexanoyl CoA, encoded by k141_98_1.
- 3 Hydroxy 6 acetylthiohexanoyl CoA + H2O -> 3 Hydroxy 6acetylthiohexanoic acid + CoA + H+ in the cytosol. R hydroxy acetylthio acyl CoA thioesterase  Acetylthio C60, no gene assigned.
- 3 Hydroxy 6acetylthiohexanoic acid + ATP + CoA -> 3 Hydroxy 6 acetylthiohexanoyl CoA + AMP + Diphosphate in the cytosol. R 3 Hydroxyacid Acyl CoA Synthetase  Acetylthio C60, encoded by k141_130_104.
- 3 Hydroxy 4Z decenic acid + ATP + CoA -> 3 Hydroxy 4Z decenoyl CoA + AMP + Diphosphate in the cytosol. R 3 Hydroxyacid Acyl CoA Synthetase  C101, encoded by k141_130_104.
- 3 Hydroxy 4Z decenoyl CoA <-> 2 trans 4 cis decadienoyl CoA + H2O in the cytosol. 3 hydroxyacyl Coa dehydratase   R  3 hydroxy  4Z  decenyl CoA, encoded by k141_98_1.
- 3 Hydroxy 4Z decenoyl CoA + H2O -> 3 Hydroxy 4Z decenic acid + CoA + H+ in the cytosol. R hydroxy phenyl acyl CoA thioesterase  C101, no gene assigned.
- 3 Hydroxyhexadecanoic acid + ATP + CoA -> 3 Hydroxyhexadecanoyl CoA + AMP + Diphosphate in the cytosol. R 3 Hydroxyacid Acyl CoA Synthetase  C160, encoded by k141_130_104.
- 3 Hydroxyhexadecanoyl CoA <-> H2O + Trans-Hexadec-2-enoyl-CoA in the cytosol. 3 hydroxyacyl Coa dehydratase   3R  3 hydroxyhexadecanoyl CoA, encoded by k141_98_1.
- 3 Hydroxyhexadecanoyl CoA + H2O -> 3 Hydroxyhexadecanoic acid + CoA + H+ in the cytosol. R hydroxy acyl CoA thioesterase  C160, no gene assigned.
- 3 Hydroxypentanoic acid + ATP + CoA -> 3 Hydroxpypentoyl CoA + AMP + Diphosphate in the cytosol. R 3 Hydroxyacid Acyl CoA Synthetase  C50, encoded by k141_130_104.
- 3 Hydroxpypentoyl CoA <-> H2O + Pent-2-enoyl-CoA in the cytosol. 3 hydroxyacyl Coa dehydratase   3R  3 hydroxypentanoyl CoA, encoded by k141_98_1.
- 3 Hydroxpypentoyl CoA + H2O -> 3 Hydroxypentanoic acid + CoA + H+ in the cytosol. R hydroxy acyl CoA thioesterase  C50, no gene assigned.
- 3 Hydroxy 4 acetylthiobutanoic acid + ATP + CoA -> 3 Hydroxy 4 acetylthiobutanyl CoA + AMP + Diphosphate in the cytosol. R 3 Hydroxyacid Acyl CoA Synthetase  Acetylthio C40, encoded by k141_130_104.
- 3 Hydroxy 4 acetylthiobutanyl CoA <-> 4 acetylthiobut 2 enoyl CoA + H2O in the cytosol. 3 hydroxyacyl Coa dehydratase   3R  3 hydroxy 4 acetylthiobutanoyl CoA, encoded by k141_98_1.
- 3 Hydroxy 4 acetylthiobutanyl CoA + H2O -> 3 Hydroxy 4 acetylthiobutanoic acid + CoA + H+ in the cytosol. R hydroxy acetylthio acyl CoA thioesterase  Acetylthio C40, no gene assigned.